Nucleotides and nucleic acids in an organism or community that the file does not name
Subsystem of SRR9222086.asm1 (Gibbons-Lab/2021_microbiome_course_data), a genome-scale metabolic model of an organism or community that the file does not name. It holds 5 reactions and 3 genes.
The model file names no subsystems; reactions are grouped by the subsystem or pathway that their identifiers have in BiGG, VMH, KEGG or MetaCyc, so a group may be only a fragment of its pathway.

- Guanosine 3 phosphate + H2O ⇌ Guanosine + Phosphate in the cytosol. 3  nucleotidase  guanosine 3  phosphate (EC 3.1.3.6), encoded by k141_34_9.
- ATP + Deoxycytidine → ADP + DCMP + H+ in the cytosol. Deoxycytidine kinase (EC 2.7.1.145, 2.7.1.213, 2.7.1.74), no gene assigned.
- ATP + N2-Formyl-N1-(5-phospho-D-ribosyl)glycinamide + L-Glutamine + H2O → ADP + 2-(Formamido)-N1-(5-phospho-D-ribosyl)acetamidine + L-Glutamate + 2 H+ + Phosphate in the cytosol. Phosphoribosylformylglycinamidine synthase (EC 6.3.5.3), encoded by k141_40_122.
- ATP + 2-(Formamido)-N1-(5-phospho-D-ribosyl)acetamidine → ADP + 5-amino-1-(5-phospho-D-ribosyl)imidazole + H+ + Phosphate in the cytosol. Phosphoribosylaminoimidazole synthetase (EC 6.3.3.1), encoded by k141_198_119.
- 2 H2O + O2 + Urate → Allantoin + CO2 + Hydrogen peroxide in the cytosol. Uricase (EC 1.7.3.3), no gene assigned.

Genes: k141_34_9, k141_198_119, k141_40_122